Pathway: Glutathione metabolism - Synechococcus sp. CBW1107
KEGG pathway sycb00480
Organism: Synechococcus sp. CBW1107 (Prokaryotes > Bacteria > Cyanobacteriota > Synechococcus)
Projected from a reference pathway through KEGG orthologs, so not all of it need apply to this organism.
Only part of this genome's gene assignments is listed here.
Class: Metabolism > Metabolism of other amino acids

## Reactions
* NADPH + Glutathione disulfide => NADP+ + Glutathione. 2 Glutathione + NADP+ <=> Glutathione disulfide + NADPH + H+ (R00115, EC 1.8.1.7). Catalysed by glutathione reductase (NADPH): gorA (I1E95_00210).
